Phosphatidylcholine Biosynthesis PC(15:0/22:1(13Z)) (SMP0086807, PW087826)

Organism: Rattus norvegicus
Category: Metabolite Pathway / Metabolic

Reactions
1. PS(15:0/22:1(13Z)) => Carbon dioxide + PE(15:0/22:1(13Z)); catalysed by Phosphatidylserine decarboxylase proenzyme, mitochondrial (Pisd)
2. Transport: PE(15:0/22:1(13Z)) [Endoplasmic Reticulum Membrane] => PE(15:0/22:1(13Z)) [Mitochondrial membrane]
3. Transport: PE(15:0/22:1(13Z)) [Mitochondrial Inner Membrane] => PE(15:0/22:1(13Z)) [Mitochondrial membrane]
4. S-Adenosylmethionine + PE(15:0/22:1(13Z)) => S-Adenosylhomocysteine + PE-NMe(15:0/22:1(13Z)); catalysed by Phosphatidylethanolamine N-methyltransferase (Pemt)
5. S-Adenosylmethionine + PE-NMe(15:0/22:1(13Z)) => PE-NMe2(15:0/22:1(13Z)) + S-Adenosylhomocysteine; catalysed by Phosphatidylethanolamine N-methyltransferase (Pemt); EC 2.1.1.71
6. PE-NMe2(15:0/22:1(13Z)) + S-Adenosylmethionine => S-Adenosylhomocysteine + PC(15:0/22:1(13Z)); catalysed by Phosphatidylethanolamine N-methyltransferase (Pemt); EC 2.1.1.71
7. Transport: PC(15:0/22:1(13Z)) [Endoplasmic Reticulum Membrane] => PC(15:0/22:1(13Z)) [Mitochondrial membrane]
8. Ethanolamine + Adenosine triphosphate => Adenosine diphosphate + Hydrogen Ion + O-Phosphoethanolamine; catalysed by Choline/ethanolamine kinase (Chka); EC 2.7.1.82
9. Cytidine triphosphate + O-Phosphoethanolamine => CDP-Ethanolamine + Pyrophosphate; catalysed by Ethanolamine-phosphate cytidylyltransferase (Pcyt2); EC 2.7.7.14
10. CDP-Ethanolamine + DG(15:0/22:1(13Z)/0:0) => Cytidine monophosphate + PE(15:0/22:1(13Z)); catalysed by Cholinephosphotransferase 1 (Chpt1)
11. Choline + Adenosine triphosphate => Adenosine diphosphate + Phosphorylcholine; catalysed by Choline/ethanolamine kinase (Chka)
12. Cytidine triphosphate + Phosphorylcholine => CDP-Choline + Pyrophosphate; catalysed by Choline-phosphate cytidylyltransferase (Pcyt1a); EC 2.7.7.15
13. CDP-Choline + DG(15:0/22:1(13Z)/0:0) => Cytidine monophosphate + Hydrogen Ion + PC(15:0/22:1(13Z)); catalysed by Cholinephosphotransferase 1 (Chpt1)

Proteins
Phosphatidylethanolamine N-methyltransferase (Pemt, Q08388); Phosphatidylserine decarboxylase proenzyme, mitochondrial (Pisd, D3ZAW2); Choline-phosphate cytidylyltransferase A (Pcyt1a, P19836); Ethanolamine-phosphate cytidylyltransferase (Pcyt2, O88637); Choline kinase alpha (Chka, Q01134); Cholinephosphotransferase 1 (Chpt1, Q66H21)

Metabolites
Adenosine diphosphate; Adenosine triphosphate; CDP-Choline; CDP-Ethanolamine; Carbon dioxide; Choline; Cytidine monophosphate; Cytidine triphosphate; DG(15:0/22:1(13Z)/0:0); Ethanolamine; Hydrogen Ion; O-Phosphoethanolamine; PC(15:0/22:1(13Z)); PE(15:0/22:1(13Z)); PE-NMe(15:0/22:1(13Z)); PE-NMe2(15:0/22:1(13Z)); PS(15:0/22:1(13Z)); Phosphorylcholine; Pyrophosphate; S-Adenosylhomocysteine; S-Adenosylmethionine

Summary
Phosphatidylcholines (PC) are a class of phospholipids that incorporate a phosphocholine headgroup into a diacylglycerol backbone. They are the most abundant phospholipid in eukaryotic cell membranes and has both structural and signalling roles. In eukaryotes, there exist two phosphatidylcholine biosynthesis pathways: the Kennedy pathway and the methylation pathway. The Kennedy pathway begins with the direct phosphorylation of free choline into phosphocholine followed by conversion into CDP-choline and subsequently phosphatidylcholine. It is the major synthesis route in animals. The methylation pathway involves the 3 successive methylations of phosphatidylethanolamine to form phosphatidylcholine. The first reaction of the Kennedy pathway involves the cytosol-localized enzyme choline/ethanolamine kinase catalyzing the conversion of choline into phosphocholine. Second, choline-phosphate cytidylyltransferase, localized to the endoplasmic reticulum membrane, catalyzes the conversion of phosphocholine to CDP-choline. Last, choline/ethanolaminephosphotransferase catalyzes phosphatidylcholine biosynthesis from CDP-choline. It requires either magnesium or manganese ions as cofactors. A parallel Kennedy pathway forms phosphatidylethanolamine from ethanolamine - the only difference being a different enzyme, ethanolamine-phosphate cytidylyltransferase, catalyzing the second step. Phosphatidylethanolamine is also synthesized from phosphatidylserine in the mitochondrial membrane by phosphatidylserine decarboxylase. Phosphatidylethanolamine funnels into the methylation pathway in which phosphatidylethanolamine N-methyltransferase (PEMT) then catalyzes three sequential N-methylation steps to convert phosphatidylethanolamine to phosphatidylcholine. PEMT uses S-adenosyl-L-methionine as a methyl donor.

References
PMID 10493918, PMID 15489334, PMID 22673903, PMID 2166941, PMID 8381041